Cofactor and Prosthetic Group Biosynthesis, Porphyrin and Chlorophyll Metabolism in an organism or community that the file does not name
Subsystem of 23973 (SBRG/Pseudomonas_putida_GEMs), a genome-scale metabolic model of an organism or community that the file does not name. It holds 3 reactions and 3 genes.
The model file names no subsystems; reactions are grouped by the subsystem or pathway that their identifiers have in BiGG, VMH, KEGG or MetaCyc, so a group may be only a fragment of its pathway.

- Reduced FMN + H2O + O2 → 5,6-Dimethylbenzimidazole + 1,2-Dioxopropanoic acid + D-Erythrose 4-phosphate + Urea in the cytosol. cobalamin biosynthesis, encoded by PP_1674.
- 2 ATP + 2 L-Glutamine + H2O + Hydrogenobyrinate → 2 ADP + 2 L-Glutamate + 2 H+ + Hydrogenobyrinate a,c diamide + Diphosphate in the cytosol. hydrogenobyrinic acid a c diamide synthase glutamine hydrolysing, encoded by PP_1673.
- ATP + Co2+ + H2O + Hydrogenobyrinate a,c diamide → ADP + Cob(II)yrinate a,c diamide + 2 H+ + Phosphate in the cytosol. cobaltochelatase (EC 6.6.1.2), encoded by PP_3507.